HepG2model (SysBioChalmers/EnzymeConstrained_humanModels): Chondroitin sulfate degradation
Organism: Homo sapiens
39 reactions and 13 genes.

reaction | equation | compartment | EC | gene rule | PMID
HMR_7501 | chondroitin sulfate A (GalNAc4S-GlcA) proteoglycan + H2O => [protein]-L-serine + chondroitin sulfate A (GalNAc4S-GlcA), free chain | lysosome | - | - | -
HMR_7502 | chondroitin sulfate A (GalNAc4S-GlcA), free chain + H2O => chondroitin sulfate A (GalNAc4S-GlcA), degradation product 1 + sulfate | lysosome | 3.1.6.12 | ARSB | -
HMR_7504 | chondroitin sulfate A (GalNAc4S-GlcA), degradation product 1 + H2O => chondroitin sulfate A (GalNAc4S-GlcA), degradation product 2 + N-acetylgalactosamine | lysosome | 3.2.1.52 | HEXB or HEXD or HEXA | -
HMR_7505 | chondroitin sulfate A (GalNAc4S-GlcA), degradation product 2 + H2O => chondroitin sulfate A (GalNAc4S-GlcA), degradation product 3 + glucuronate | lysosome | 3.2.1.31 | GUSB | -
HMR_7506 | chondroitin sulfate A (GalNAc4S-GlcA), degradation product 3 + H2O => chondroitin sulfate A (GalNAc4S-GlcA), degradation product 4 + sulfate | lysosome | 3.1.6.12 | ARSB | -
HMR_7507 | chondroitin sulfate A (GalNAc4S-GlcA), degradation product 4 + H2O => chondroitin sulfate A (GalNAc4S-GlcA), degradation product 5 + N-acetylgalactosamine | lysosome | 3.2.1.35, 3.2.1.52 | HEXB or HYAL2 or HYAL1 or HEXD or HYAL3 or HEXA | -
HMR_7503 | chondroitin sulfate A (GalNAc4S-GlcA), free chain + 2 H2O => chondroitin sulfate A (GalNAc4S-GlcA), degradation product 2 + N-acetylgalactosamine + sulfate | lysosome | 3.2.1.35, 3.2.1.52 | HEXB or HYAL2 or HYAL1 or HEXD or HYAL3 or HEXA | -
HMR_7513 | chondroitin sulfate B - dermatan sulfate (IdoA2S-GalNAc4S) proteoglycan + H2O => [protein]-L-serine + chondroitin sulfate B - dermatan sulfate (IdoA2S-GalNAc4S), free chain | lysosome | - | - | -
HMR_7514 | chondroitin sulfate B - dermatan sulfate (IdoA2S-GalNAc4S), free chain + H2O => chondroitin sulfate B - dermatan sulfate (IdoA2S-GalNAc4S), degradation product 1 + sulfate | lysosome | 3.1.6.12 | ARSB | -
HMR_7516 | chondroitin sulfate B - dermatan sulfate (IdoA2S-GalNAc4S), degradation product 1 + H2O => chondroitin sulfate B - dermatan sulfate (IdoA2S-GalNAc4S), degradation product 2 + N-acetylgalactosamine | lysosome | 3.2.1.52 | HEXB or HEXD or HEXA | -
HMR_7517 | chondroitin sulfate B - dermatan sulfate (IdoA2S-GalNAc4S), degradation product 2 + H2O => chondroitin sulfate B - dermatan sulfate (IdoA2S-GalNAc4S), degradation product 3 + sulfate | lysosome | 3.1.6.13 | IDS | -
HMR_7515 | chondroitin sulfate B - dermatan sulfate (IdoA2S-GalNAc4S), free chain + 2 H2O => chondroitin sulfate B - dermatan sulfate (IdoA2S-GalNAc4S), degradation product 2 + N-acetylgalactosamine + sulfate | lysosome | 3.2.1.35, 3.2.1.52 | HEXB or HYAL2 or HYAL1 or HEXD or HYAL3 or HEXA | -
HMR_7525 | chondroitin sulfate C (GalNAc6S-GlcA) proteoglycan + H2O => [protein]-L-serine + chondroitin sulfate C (GalNAc6S-GlcA), free chain | lysosome | - | - | -
HMR_7526 | chondroitin sulfate C (GalNAc6S-GlcA), free chain + H2O => chondroitin sulfate C (GalNAc6S-GlcA), degradation product 1 + sulfate | lysosome | 3.1.6.4, 3.2.1.18, 3.2.1.23, 3.4.16.5 | CTSA or GALNS or GLB1 or NEU1 | -
HMR_7528 | chondroitin sulfate C (GalNAc6S-GlcA), degradation product 1 + H2O => chondroitin sulfate C (GalNAc6S-GlcA), degradation product 2 + N-acetylgalactosamine | lysosome | 3.2.1.52 | HEXB or HEXD or HEXA | -
HMR_7529 | chondroitin sulfate C (GalNAc6S-GlcA), degradation product 2 + H2O => chondroitin sulfate C (GalNAc6S-GlcA), degradation product 3 + glucuronate | lysosome | 3.2.1.31 | GUSB | -
HMR_7530 | chondroitin sulfate C (GalNAc6S-GlcA), degradation product 3 + H2O => chondroitin sulfate C (GalNAc6S-GlcA), degradation product 4 + sulfate | lysosome | 3.1.6.4, 3.2.1.18, 3.2.1.23, 3.4.16.5 | CTSA or GALNS or GLB1 or NEU1 | -
HMR_7532 | chondroitin sulfate C (GalNAc6S-GlcA), degradation product 4 + H2O => chondroitin sulfate C (GalNAc6S-GlcA), degradation product 5 + N-acetylgalactosamine | lysosome | 3.2.1.52 | HEXB or HEXD or HEXA | -
HMR_7531 | chondroitin sulfate C (GalNAc6S-GlcA), degradation product 3 + 2 H2O => chondroitin sulfate C (GalNAc6S-GlcA), degradation product 5 + N-acetylgalactosamine + sulfate | lysosome | 3.2.1.52 | HEXB or HEXD or HEXA | -
HMR_7527 | chondroitin sulfate C (GalNAc6S-GlcA), free chain + 2 H2O => chondroitin sulfate C (GalNAc6S-GlcA), degradation product 2 + N-acetylgalactosamine + sulfate | lysosome | 3.2.1.52 | HEXB or HEXD or HEXA | -
HMR_7541 | chondroitin sulfate D (GlcNAc6S-GlcA2S) proteoglycan + H2O => [protein]-L-serine + chondroitin sulfate D (GlcNAc6S-GlcA2S), free chain | lysosome | - | - | -
HMR_7542 | chondroitin sulfate D (GlcNAc6S-GlcA2S), free chain + H2O => chondroitin sulfate D (GlcNAc6S-GlcA2S), degradation product 1 + sulfate | lysosome | 3.1.6.4, 3.2.1.18, 3.2.1.23, 3.4.16.5 | CTSA or GALNS or GLB1 or NEU1 | -
HMR_7544 | chondroitin sulfate D (GlcNAc6S-GlcA2S), degradation product 1 + H2O => chondroitin sulfate D (GlcNAc6S-GlcA2S), degradation product 2 + N-acetylgalactosamine | lysosome | 3.2.1.52 | HEXB or HEXD or HEXA | -
HMR_7545 | chondroitin sulfate D (GlcNAc6S-GlcA2S), degradation product 2 + H2O => chondroitin sulfate D (GlcNAc6S-GlcA2S), degradation product 3 + sulfate | lysosome | - | - | -
HMR_7546 | chondroitin sulfate D (GlcNAc6S-GlcA2S), degradation product 3 + H2O => chondroitin sulfate D (GlcNAc6S-GlcA2S), degradation product 4 + glucuronate | lysosome | 3.2.1.31 | GUSB | -
HMR_7547 | chondroitin sulfate D (GlcNAc6S-GlcA2S), degradation product 4 + H2O => chondroitin sulfate D (GlcNAc6S-GlcA2S), degradation product 5 + sulfate | lysosome | 3.1.6.4, 3.2.1.18, 3.2.1.23, 3.4.16.5 | CTSA or GALNS or GLB1 or NEU1 | -
HMR_7549 | chondroitin sulfate D (GlcNAc6S-GlcA2S), degradation product 5 + H2O => chondroitin sulfate D (GlcNAc6S-GlcA2S), degradation product 6 + N-acetylgalactosamine | lysosome | 3.2.1.52 | HEXB or HEXD or HEXA | -
HMR_7548 | chondroitin sulfate D (GlcNAc6S-GlcA2S), degradation product 4 + 2 H2O => chondroitin sulfate D (GlcNAc6S-GlcA2S), degradation product 6 + N-acetylgalactosamine + sulfate | lysosome | 3.2.1.52 | HEXB or HEXD or HEXA | -
HMR_7543 | chondroitin sulfate D (GlcNAc6S-GlcA2S), free chain + 2 H2O => chondroitin sulfate D (GlcNAc6S-GlcA2S), degradation product 2 + N-acetylgalactosamine + sulfate | lysosome | 3.2.1.52 | HEXB or HEXD or HEXA | -
HMR_7557 | chondroitin sulfate E (GalNAc4,6diS-GlcA) proteoglycan + H2O => [protein]-L-serine + chondroitin sulfate E (GalNAc4,6diS-GlcA), free chain | lysosome | - | - | -
HMR_7558 | chondroitin sulfate E (GalNAc4,6diS-GlcA), free chain + H2O => chondroitin sulfate E (GalNAc4,6diS-GlcA), degradation product 1 + sulfate | lysosome | 3.1.6.12 | ARSB | -
HMR_7560 | chondroitin sulfate E (GalNAc4,6diS-GlcA), degradation product 1 + H2O => chondroitin sulfate E (GalNAc4,6diS-GlcA), degradation product 2 + sulfate | lysosome | 3.1.6.4, 3.2.1.18, 3.2.1.23, 3.4.16.5 | CTSA or GALNS or GLB1 or NEU1 | -
HMR_7561 | chondroitin sulfate E (GalNAc4,6diS-GlcA), degradation product 2 + H2O => chondroitin sulfate E (GalNAc4,6diS-GlcA), degradation product 3 + N-acetylgalactosamine | lysosome | 3.2.1.52 | HEXB or HEXD or HEXA | -
HMR_7562 | chondroitin sulfate E (GalNAc4,6diS-GlcA), degradation product 3 + H2O => chondroitin sulfate E (GalNAc4,6diS-GlcA), degradation product 4 + glucuronate | lysosome | 3.2.1.31 | GUSB | -
HMR_7563 | chondroitin sulfate E (GalNAc4,6diS-GlcA), degradation product 4 + 3 H2O => chondroitin sulfate E (GalNAc4,6diS-GlcA), degradation product 7 + N-acetylgalactosamine + 2 sulfate | lysosome | 3.2.1.52 | HEXB or HEXD or HEXA | -
HMR_7564 | chondroitin sulfate E (GalNAc4,6diS-GlcA), degradation product 4 + H2O => chondroitin sulfate E (GalNAc4,6diS-GlcA), degradation product 5 + sulfate | lysosome | 3.1.6.12 | ARSB | -
HMR_7565 | chondroitin sulfate E (GalNAc4,6diS-GlcA), degradation product 5 + H2O => chondroitin sulfate E (GalNAc4,6diS-GlcA), degradation product 6 + sulfate | lysosome | 3.4.16.5, 3.2.1.35, 3.1.6.4, 3.2.1.23 | CTSA or HYAL2 or HYAL1 or GALNS or GLB1 or HYAL3 | -
HMR_7566 | chondroitin sulfate E (GalNAc4,6diS-GlcA), degradation product 6 + H2O => chondroitin sulfate E (GalNAc4,6diS-GlcA), degradation product 7 + N-acetylgalactosamine | lysosome | 3.2.1.52 | HEXB or HEXD or HEXA | -
HMR_7559 | chondroitin sulfate E (GalNAc4,6diS-GlcA), free chain + 3 H2O => chondroitin sulfate E (GalNAc4,6diS-GlcA), degradation product 3 + N-acetylgalactosamine + 2 sulfate | lysosome | 3.2.1.35, 3.2.1.52 | HEXB or HYAL2 or HYAL1 or HEXD or HYAL3 or HEXA | -